cerevisiaeMod3 (notblank/Sacaromises-B-and-C): Folate Metabolism
Organism: Saccharomyces cerevisiae S288C
20 reactions and 17 genes.
The model file names no subsystems; reactions are grouped by the subsystem or pathway that their identifiers have in BiGG, VMH, KEGG or MetaCyc, so a group may be only a fragment of its pathway.

- 2-Amino-4-hydroxy-6-(erythro-1,2,3-trihydroxypropyl)dihydropteridine triphosphate + 3 H2O → Dihydroneopterin + 2 H+ + 3 Phosphate in the cytosol. Alkaline phosphatase  Dihydroneopterin (EC 3.1.3.1), encoded by PHO8 [YDR481C].
- L-Aspartate [cytosol] + Flavin adenine dinucleotide oxidized [mitochondria] → Flavin adenine dinucleotide reduced [mitochondria] + H+ [cytosol] + Iminoaspartate [cytosol]. Aspartate oxidase (EC 1.4.3.16), no gene assigned.
- 7,8-Dihydrofolate + H+ + Nicotinamide adenine dinucleotide phosphate - reduced → Nicotinamide adenine dinucleotide phosphate + 5,6,7,8-Tetrahydrofolate in the mitochondria. Dihydrofolate reductase  mitochondrial (EC 1.5.1.3), encoded by DFR1 [YOR236W].
- ATP + Formate + 5,6,7,8-Tetrahydrofolate → 10-Formyltetrahydrofolate + ADP + Phosphate in the mitochondria. Formate tetrahydrofolate ligase  mitochondrial irreversible (EC 6.3.4.3), encoded by MIS1 [YBR084W].
- H2O + 5,10-Methenyltetrahydrofolate ⇌ 10-Formyltetrahydrofolate + H+ in the mitochondria. Methenyltetrahydrifikate cyclohydrolase  mitochondrial (EC 1.5.1.15, 3.5.4.9), encoded by MIS1 [YBR084W].
- Dihydroneopterin → 2 Amino 4 hydroxy 6 hydroxymethyl 7 8 dihydropteridine + Glycolaldehyde + H+ in the mitochondria. Dihydroneopterin aldolase, encoded by FOL1 [YNL256W].
- 2 Amino 4 hydroxy 6 hydroxymethyl 7 8 dihydropteridine + 4-Aminobenzoate → Dihydropteroate + H2O in the mitochondria. Dihydropteroate synthase  mitochondrial, encoded by FOL1 [YNL256W].
- 2 Amino 4 hydroxy 6 hydroxymethyl 7 8 dihydropteridine + ATP → 2 Amino 4 hydroxy 6 hydroxymethyl 7 8 dihydropteridine diphosphate + AMP + H+ in the mitochondria. 2 amino 4 hydroxy 6 hydroxymethyldihydropteridine diphosphokinase  mitochondrial, encoded by FOL1 [YNL256W].
- 2 Amino 4 hydroxy 6 hydroxymethyl 7 8 dihydropteridine diphosphate + 4-Aminobenzoate → Dihydropteroate + Diphosphate in the mitochondria. Dihydropteroate synthase  mitochondrial (EC 2.5.1.15), encoded by FOL1 [YNL256W].
- 5-Formyltetrahydrofolate + ATP → ADP + 5,10-Methenyltetrahydrofolate + Phosphate in the cytosol. 5 formethyltetrahydrofolate cyclo ligase (EC 6.3.3.2), encoded by FAU1 [YER183C].
- H2O + 5,10-Methenyltetrahydrofolate ⇌ 10-Formyltetrahydrofolate + H+ in the cytosol. Methenyltetrahydrofolate cyclohydrolase (EC 1.5.1.15, 3.5.4.9), encoded by ADE3 [YGR204W].
- 5,10-Methylenetetrahydrofolate + Nicotinamide adenine dinucleotide phosphate ⇌ 5,10-Methenyltetrahydrofolate + Nicotinamide adenine dinucleotide phosphate - reduced in the cytosol. Methylenetetrahydrofolate dehydrogenase (NADP) (EC 1.5.1.5), encoded by ADE3 [YGR204W].
- 5-Formyltetrahydrofolate + ATP + H2O → 10-Formyltetrahydrofolate + ADP + H+ + Phosphate in the cytosol. 5 Formyltetrahydrofolate10 Formyltetrahydrofolate isomerase, no gene assigned.
- ATP + Formate + 5,6,7,8-Tetrahydrofolate → 10-Formyltetrahydrofolate + ADP + Phosphate in the cytosol. Formate-tetrahydrofolate ligase (EC 6.3.4.3), encoded by ADE3 [YGR204W].
- 5,10-Methylenetetrahydrofolate + Nicotinamide adenine dinucleotide → 5,10-Methenyltetrahydrofolate + Nicotinamide adenine dinucleotide - reduced in the cytosol. Methylenetetrahydrofolate dehydrogenase  NAD (EC 1.5.1.15), encoded by MTD1 [YKR080W].
- 5,10-Methylenetetrahydrofolate + Nicotinamide adenine dinucleotide phosphate ⇌ 5,10-Methenyltetrahydrofolate + Nicotinamide adenine dinucleotide phosphate - reduced in the mitochondria. Methylenetetrahydrofolate dehydrogenase  NADP   mitochondrial (EC 1.5.1.5), encoded by MIS1 [YBR084W].
- H2O + 5,10-Methenyltetrahydrofolate → 5-Formyltetrahydrofolate + H+ in the mitochondria. Tetrahydrofolate aminomethyltransferase  mitochondrial (EC 2.1.2.10), encoded by GCV1 [YDR019C] and GCV2 [YMR189W] and GCV3 [YAL044C] and (PDB1 [YBR221C] and PDA1 [YER178W]).
- 5-Formyltetrahydrofolate + ATP → ADP + 5,10-Methenyltetrahydrofolate + Phosphate in the mitochondria. 5 formethyltetrahydrofolate cyclo ligase  mitochondrial (EC 6.3.3.2), no gene assigned.
- 2 H+ + 5,10-Methylenetetrahydrofolate + Nicotinamide adenine dinucleotide phosphate - reduced → 5-Methyltetrahydrofolate + Nicotinamide adenine dinucleotide phosphate in the cytosol. 5 10 methylenetetrahydrofolatereductase  NADPH (EC 1.5.1.20), encoded by MET12 [YPL023C] or MET13 [YGL125W].
- ATP + L-Glutamate + 5,6,7,8-Tetrahydrofolate ⇌ ADP + H+ + Phosphate + Tetrahydrofolyl Glu 2 in the cytosol. TetrahydrofolateL glutamate gamma ligase  ADP forming (EC 6.3.2.17), encoded by RMA1 [YKL132C] or MET7 [YOR241W] or FOL3 [YMR113W].

Genes: PHO8, DFR1, FOL1, FAU1, ADE3, MIS1, MTD1, MET12, MET13, GCV1, GCV2, GCV3, PDB1, PDA1, RMA1, MET7, FOL3